Nucleic acid degradation in Homo sapiens
Subsystem of Recon3_3 (opencobra/COBRA.papers), a genome-scale metabolic model of Homo sapiens. It holds 9 reactions and 4 genes.
The model file names no subsystems; reactions are grouped by the subsystem or pathway that their identifiers have in BiGG, VMH, KEGG or MetaCyc, so a group may be only a fragment of its pathway.

1. 3'-Nucleotidase (AMP), Lysosomal, EC 3.1.3.2
   H2O + 3-Adenosine Monophosphate -> Orthophosphate + Adenosine  (lysosome)
   Genes: ACP2 or ACP3 or ACP6 or ACP5

2. 5'-Nucleotidase (UMP), Lysosomal, EC 3.1.3.5
   H2O + Uridine-5'-Monophosphate -> Orthophosphate + Uridine  (lysosome)
   Genes: ACP2 or ACP3 or ACP6 or ACP5
   Note: Wide specificity for 5'-nucleotides Also see EC 3.1.3.31 IT

3. 5'-Nucleotidase (dCMP), Lysosomal, EC 3.1.3.5
   H2O + Deoxycytidylic Acid -> Orthophosphate + Deoxycytidine  (lysosome)
   Genes: ACP2 or ACP3 or ACP6 or ACP5
   Note: Wide specificity for 5'-nucleotides Also see EC 3.1.3.31 IT

4. 5'-Nucleotidase (CMP), Lysosomal, EC 3.1.3.5
   H2O + Cytidine 5'-Monophosphate -> Orthophosphate + Cytidine  (lysosome)
   Genes: ACP2 or ACP3 or ACP6 or ACP5
   Note: Wide specificity for 5'-nucleotides Also see EC 3.1.3.31 IT

5. 5'-Nucleotidase (dTMP), Lysosomal, EC 3.1.3.5
   H2O + Deoxythymidine-5'-Phosphate -> Orthophosphate + Thymidine  (lysosome)
   Genes: ACP2 or ACP3 or ACP6 or ACP5
   Note: Wide specificity for 5'-nucleotides Also see EC 3.1.3.31 IT

6. 5'-Nucleotidase (dAMP), Lysosomal, EC 3.1.3.5
   H2O + Deoxyadenosine Monophosphate -> Orthophosphate + 2-Deoxyadenosine  (lysosome)
   Genes: ACP2 or ACP3 or ACP6 or ACP5
   Note: Wide specificity for 5'-nucleotides Also see EC 3.1.3.31 IT

7. 5'-Nucleotidase (AMP), Lysosomal, EC 3.1.3.5
   H2O + AMP -> Orthophosphate + Adenosine  (lysosome)
   Genes: ACP2 or ACP3 or ACP6 or ACP5
   Note: Wide specificity for 5'-nucleotides Also see EC 3.1.3.31 IT

8. 5'-Nucleotidase (dGMP), Lysosomal, EC 3.1.3.5
   H2O + Dgmp -> Orthophosphate + Deoxyguanosine  (lysosome)
   Genes: ACP2 or ACP3 or ACP6 or ACP5
   Note: Wide specificity for 5'-nucleotides Also see EC 3.1.3.31 IT

9. 5'-Nucleotidase (GMP), Lysosomal, EC 3.1.3.5
   H2O + Guanosine-5'-Monophosphate -> Orthophosphate + Guanosine  (lysosome)
   Genes: ACP2 or ACP3 or ACP6 or ACP5
   Note: Wide specificity for 5'-nucleotides Also see EC 3.1.3.31 IT

Genes: ACP2, ACP3, ACP6, ACP5